AGORA2 Salmonella enterica subsp enterica serovar Pomona str ATCC 10729: Pyrimidine synthesis
Organism: Salmonella enterica subsp enterica serovar Pomona str ATCC 10729
23 reactions and 20 genes.

1. Carbamoyl-Phosphate Synthase (Glutamine-Hydrolysing) (CBPS), EC 6.3.5.5
   2 ATP + L-glutamine + Water + Bicarbonate => 2 ADP + Carbamoyl phosphate + L-glutamate + 2 proton + hydrogenphosphate  (cytosol)
   Genes: 941188.3.2836_4.peg or 941188.3.2837_1.peg
   Rhea 18636; KEGG R00575; MetaNetX MNXR96485

2. aspartate carbamoyltransferase (ASPCT), EC 2.1.3.2
   L-aspartate + Carbamoyl phosphate => N-Carbamoyl-L-aspartate + proton + hydrogenphosphate  (cytosol)
   Genes: 941188.3.425_5.peg
   Rhea 20016; KEGG R01397; MetaNetX MNXR96080

3. Dihydroorotase (DHORTS), EC 3.5.2.3
   (S)-dihydroorotate + Water <=> N-Carbamoyl-L-aspartate + proton  (cytosol)
   Genes: 941188.3.2987_6.peg
   Rhea 24299; KEGG R01993; MetaNetX MNXR97428

4. CTP Synthase (Glutamine) (CTPS2), EC 6.3.4.2
   ATP + L-glutamine + Water + UTP => ADP + CTP + L-glutamate + 2 proton + hydrogenphosphate  (cytosol)
   Genes: 941188.3.1632_19.peg
   Rhea 26429; KEGG R00573; MetaNetX MNXR96945

5. dihydoorotic acid dehydrogenase (quinone8) (DHORD2), EC 1.3.5.2
   (S)-dihydroorotate + Ubiquinone-8 => Orotate + Ubiquinol-8  (cytosol)
   Genes: 941188.3.3723_12.peg
   MetaNetX MNXR68704

6. Orotidine-5-phosphate pyrophosphate phosphoribosyltransferase (OROTPT), EC 2.4.2.10
   Orotate + 5-Phospho-alpha-D-ribose 1-diphosphate => Orotidine 5-phosphate + Diphosphate  (cytosol)
   Genes: 941188.3.4001_13.peg
   MetaNetX MNXR69599

7. Orotidine-5-Phosphate Decarboxylase (OMPDC), EC 4.1.1.23
   proton + Orotidine 5-phosphate => Carbon dioxide + UMP  (cytosol)
   Genes: 941188.3.525_14.peg
   Rhea 11599; KEGG R00965; MetaNetX MNXR102190

8. dihydroorotic acid (menaquinone-8) (DHORD5), EC 1.3.5.2
   (S)-dihydroorotate + Menaquinone 8 => Menaquinol 8 + Orotate  (cytosol)
   Genes: 941188.3.3723_12.peg
   MetaNetX MNXR26702

9. Uridine Kinase (ATP:Uridine) (URIK1), EC 2.7.1.213, 2.7.1.48
   ATP + Uridine => ADP + proton + UMP  (cytosol)
   Genes: SEEPO729_RS08165 or WP_000132082.1 or (SEEPO729_RS04420 or WP_000806791.1)
   KEGG R00964; MetaNetX MNXR105162

10. cytidine kinase (dCTP:Cytidine) (URIK10), EC 2.7.1.48
   Cytidine + dCTP => CMP + dCDP + proton  (cytosol)
   Genes: SEEPO729_RS08165 or (WP_000806791.1 or SEEPO729_RS04420)
   MetaNetX MNXR73903

11. cytidine kinase (dUTP:Cytidine) (URIK11), EC 2.7.1.48
   Cytidine + dUTP => CMP + dUDP + proton  (cytosol)
   Genes: SEEPO729_RS08165 or (SEEPO729_RS04420 or WP_000806791.1)
   MetaNetX MNXR73904

12. cytidine kinase (dATP:Cytidine) (URIK12), EC 2.7.1.48
   Cytidine + dATP => CMP + dADP + proton  (cytosol)
   Genes: SEEPO729_RS08165 or (SEEPO729_RS04420 or WP_000806791.1)
   MetaNetX MNXR59265

13. cytidine kinase (dGTP:Cytidine) (URIK13), EC 2.7.1.48
   Cytidine + dGTP => CMP + dGDP + proton  (cytosol)
   Genes: SEEPO729_RS08165 or (WP_000806791.1 or SEEPO729_RS04420)
   MetaNetX MNXR73843

14. cytidine kinase (dTTP:Cytidine) (URIK14), EC 2.7.1.48
   Cytidine + dTTP => CMP + dTDP + proton  (cytosol)
   Genes: SEEPO729_RS08165 or (SEEPO729_RS04420 or WP_000806791.1)
   MetaNetX MNXR73844

15. uridine kinase (GTP:Uridine) (URIK2), EC 2.7.1.48
   GTP + Uridine => GDP + proton + UMP  (cytosol)
   Genes: SEEPO729_RS08165 or WP_000132082.1 or (SEEPO729_RS04420 or WP_000806791.1)
   KEGG R00968; MetaNetX MNXR105163

16. uridine kinase (ITP:Uridine) (URIK3), EC 2.7.1.48
   ITP(3-) + Uridine => proton + IDP(3-) + UMP  (cytosol)
   Genes: SEEPO729_RS08165 or WP_000132082.1 or (WP_000806791.1 or SEEPO729_RS04420)
   KEGG R00970; MetaNetX MNXR105164

17. uridine kinase (UTP:Uridine) (URIK4), EC 2.7.1.48
   Uridine + UTP => proton + UDP + UMP  (cytosol)
   Genes: SEEPO729_RS08165 or (WP_000806791.1 or SEEPO729_RS04420)
   MetaNetX MNXR73712

18. uridine kinase (dCTP:Uridine) (URIK5), EC 2.7.1.48
   dCTP + Uridine => dCDP + proton + UMP  (cytosol)
   Genes: SEEPO729_RS08165 or (SEEPO729_RS04420 or WP_000806791.1)
   MetaNetX MNXR73895

19. uridine kinase (dUTP:Uridine) (URIK6), EC 2.7.1.48
   dUTP + Uridine => dUDP + proton + UMP  (cytosol)
   Genes: SEEPO729_RS08165 or (WP_000806791.1 or SEEPO729_RS04420)
   MetaNetX MNXR73896

20. uridine kinase (dATP:Uridine) (URIK7), EC 2.7.1.48
   dATP + Uridine => dADP + proton + UMP  (cytosol)
   Genes: SEEPO729_RS08165 or (WP_000806791.1 or SEEPO729_RS04420)
   MetaNetX MNXR59266

21. uridine kinase (dGTP:Uridine) (URIK8), EC 2.7.1.48
   dGTP + Uridine => dGDP + proton + UMP  (cytosol)
   Genes: SEEPO729_RS08165 or (SEEPO729_RS04420 or WP_000806791.1)
   MetaNetX MNXR73814

22. uridine kinase (dTTP:Uridine) (URIK9), EC 2.7.1.48
   dTTP + Uridine => dTDP + proton + UMP  (cytosol)
   Genes: SEEPO729_RS08165 or (WP_000806791.1 or SEEPO729_RS04420)
   MetaNetX MNXR73845

23. yUMP synthetase (YUMPS), EC 4.2.1.70
   alpha-D-Ribose 5-phosphate + uracil <=> Water + Pseudouridine 5-phosphate  (cytosol)
   Genes: (SEEPO729_RS02740 and SEEPO729_RS06950) or (SEEPO729_RS05670 and SEEPO729_RS18445 and SEEPO729_RS10310 and SEEPO729_RS12955 and SEEPO729_RS07615 and SEEPO729_RS13200)
   MetaNetX MNXR70083